One subsystem of CAG-269_sp904419495 (ParkinsonLab/Chicken_microbiome), a genome-scale metabolic model of an organism or community that the file does not name: 9 reactions and 6 genes.

- H2O + L-Glutamine => NH3 + L-Glutamate in the cytosol. L-Glutamine amidohydrolase (EC 6.3.5.5, 2.7.2.9), encoded by k141_181_2713_5889 and k141_181_1413_2498.
- H2O + 2 ATP + L-Glutamine + H2CO3 => Phosphate + 2 H+ + 2 ADP + Carbamoylphosphate + L-Glutamate in the cytosol. hydrogen-carbonate:L-glutamine amido-ligase (ADP-forming, carbamate-phosphorylating) (EC 6.3.5.5, 2.7.2.9), encoded by k141_181_2713_5889 and k141_181_1413_2498.
- Carbamoylphosphate + L-Aspartate <=> Phosphate + H+ + N-Carbamoyl-L-aspartate in the cytosol. Carbamoyl-phosphate:L-aspartate carbamoyltransferase (EC 2.1.3.2), encoded by k141_973_288_1196.
- H2O + S-Dihydroorotate <=> H+ + N-Carbamoyl-L-aspartate in the cytosol. (S)-Dihydroorotate amidohydrolase (EC 3.5.2.3), encoded by k141_973_1706_2974.
- NAD + S-Dihydroorotate => H+ + NADH + Orotate in the cytosol. (S)-dihydroorotate:NAD+ oxidoreductase (EC 1.3.1.14), encoded by k141_973_6890_7789.
- PRPP + Orotate => PPi + H+ + Orotidylic acid in the cytosol. Orotidine-5'-phosphate:diphosphate phospho-alpha-D-ribosyl-transferase (EC 2.4.2.10), no gene assigned.
- H+ + Orotidylic acid => CO2 + UMP in the cytosol. orotidine-5'-phosphate carboxy-lyase (UMP-forming) (EC 4.1.1.23), encoded by k141_973_4038_4961.
- 2 ATP + NH3 + H2CO3 => Phosphate + 2 H+ + 2 ADP + Carbamoylphosphate in the cytosol. rxn07456 (EC 6.3.5.5, 2.7.2.9), encoded by k141_181_2713_5889 and k141_181_1413_2498.
- PRPP + 5-FU => PPi + 5-Fluorouridine monophosphate in the cytosol. 5-fluorouridine monophosphate:diphosphate phospho-alpha-D-ribosyl-transferase (EC 2.4.2.10), no gene assigned.

Genes: k141_181_2713_5889, k141_181_1413_2498, k141_973_4038_4961, k141_973_288_1196, k141_973_6890_7789, k141_973_1706_2974

Subsystem: UMP biosynthesis III